Cardiolipin Biosynthesis CL(i-13:0/18:0/a-25:0/a-25:0) (SMP0697948)

Organism: Rattus norvegicus
Category: Metabolite Pathway / Metabolic
Propagated by homology from SMP0240127

Description:
Cardiolipin (CL) is an important component of the inner mitochondrial membrane where it constitutes about 20% of the total lipid composition. It is essential for the optimal function of numerous enzymes that are involved in mitochondrial energy metabolism (Wikipedia). Cardiolipin biosynthesis occurs mainly in the mitochondria, but there also exists an alternative synthesis route for CDP-diacylglycerol that takes place in the endoplasmic reticulum. This second route may supplement this pathway. All membrane-localized enzymes are coloured dark green in the image. First, dihydroxyacetone phosphate (or glycerone phosphate) from glycolysis is used by the cytosolic enzyme glycerol-3-phosphate dehydrogenase [NAD(+)] to synthesize sn-glycerol 3-phosphate. Second, the mitochondrial outer membrane enzyme glycerol-3-phosphate acyltransferase esterifies an acyl-group to the sn-1 position of sn-glycerol 3-phosphate to form 1-acyl-sn-glycerol 3-phosphate (lysophosphatidic acid or LPA). Third, the enzyme 1-acyl-sn-glycerol-3-phosphate acyltransferase converts LPA into phosphatidic acid (PA or 1,2-diacyl-sn-glycerol 3-phosphate) by esterifying an acyl-group to the sn-2 position of the glycerol backbone. PA is then transferred to the inner mitochondrial membrane to continue cardiolipin synthesis. Fourth, magnesium-dependent phosphatidate cytidylyltransferase catalyzes the conversion of PA into CDP-diacylglycerol. Fifth, CDP-diacylglycerol--glycerol-3-phosphate 3-phosphatidyltransferase synthesizes phosphatidylglycerophosphate (PGP). Sixth, phosphatidylglycerophosphatase and protein-tyrosine phosphatase dephosphorylates PGP to form phosphatidylglycerol (PG). Last, cardiolipin synthase catalyzes the synthesis of cardiolipin by transferring a phosphatidyl group from a second CDP-diacylglycerol to PG. It requires a divalent metal cation cofactor.

References:
PMID 15057822, PMID 22673903, PMID 15489334, PMID 15632090